SRR9220004.asm1 (Gibbons-Lab/2021_microbiome_course_data): Purine metabolism
Organism: an organism or community that the file does not name
11 reactions and 8 genes.
The model file names no subsystems; reactions are grouped by the subsystem or pathway that their identifiers have in BiGG, VMH, KEGG or MetaCyc, so a group may be only a fragment of its pathway.

1. DGTP:pyruvate 2-O-phosphotransferase, cytosol (AGPOP), EC 2.7.1.40
   DGDP + H+ + Phosphoenolpyruvate => DGTP + Pyruvate  (cytosol)
   Genes: k141_16_55

2. ANTDR
   ATP + Reduced FMN => DATP + FMN C17H19N4O9P + H2O  (cytosol)
   Genes: k141_15_15

3. AP3S
   ADP + ATP + 4 H+ => P1,P3-Bis(5-adenosyl) triphosphate + Diphosphate  (cytosol)
   Genes: k141_18_446

4. TPHAP
   H2O + P1,P3-Bis(5-adenosyl) triphosphate => ADP + AMP + 5 H+  (cytosol)

5. Deoxyguanosine kinase (DGNSK), EC 2.7.1.113, 2.7.1.145, 2.7.1.74
   ATP + Deoxyguanosine => ADP + DGMP + H+  (cytosol)
   Genes: k141_38_97

6. GDPDPKE
   ATP + GTP + 6 H+ => AMP + PppGpp  (cytosol)
   Genes: k141_42_67 or k141_42_97

7. GDTPR
   H2O + PppGpp => 8 H+ + Phosphate + Guanosine 3',5'-bis(diphosphate)  (cytosol)
   Genes: k141_16_23 or k141_42_97

8. PPGPPDPE
   H2O + PppGpp => GTP + 7 H+ + Diphosphate  (cytosol)
   Genes: k141_42_67

9. Ribosylpyrimidine nucleosidase (GNNUC), EC 3.2.2.1, 3.2.2.8
   Guanosine + H2O => Guanine + D-Ribose  (cytosol)
   Genes: k141_38_119

10. RNTR2_2
   Reduced FMN + GTP => DGTP + FMN C17H19N4O9P + H2O  (cytosol)
   Genes: k141_15_15

11. DATP:pyruvate O2-phosphotransferase Purine metabolism EC:2.7.1.40 (r0280)
   DADP + H+ + Phosphoenolpyruvate => DATP + Pyruvate  (cytosol)
   Genes: k141_16_55

Genes: k141_16_55, k141_15_15, k141_18_446, k141_38_97, k141_42_67, k141_42_97, k141_16_23, k141_38_119